Amino acid metabolism: Glycine, Serine and Threonine metabolism in an organism or community that the file does not name
Subsystem of iLB1025_tmp (combogenomics/SyntheticMicrobialLoop), a genome-scale metabolic model of an organism or community that the file does not name. It holds 6 reactions and 8 genes.
The model file names no subsystems; reactions are grouped by the subsystem or pathway that their identifiers have in BiGG, VMH, KEGG or MetaCyc, so a group may be only a fragment of its pathway.

reaction | equation | compartment | EC | gene rule | PMID
THRA_m: threonine aldolase | Acetaldehyde + Glycine <=> L-Threonine | mitochondrion | 4.1.2.48, 4.1.2.5 | 307179 | -
SERA_m: 3 phosphoglycerate oxidoreducatase; NAD dependent | 3-Phospho-D-glycerate + NAD+ <=> 3-Phosphonooxypyruvate + H+ + NADH | mitochondrion | - | 308015 or 305962 | -
PSAT_m: phosphoserine aminotransferase | 3-Phosphonooxypyruvate + L-Glutamate <=> 2-Oxoglutarate + O-Phospho-L-serine | mitochondrion | 2.6.1.52 | 308917 | -
PSP_m: phosphoserine phosphatase | H2O + O-Phospho-L-serine => Phosphate + L-Serine | mitochondrion | 3.1.3.3 | 305647 | -
SAL_m: L-serine deaminase | L-Serine <=> NH4+ + Pyruvate | mitochondrion | - | 311078 or 307855 | -
HSDH_m: homoserine dehydrogenase | L-Aspartate 4-semialdehyde + H+ + NADH <=> L-Homoserine + NAD+ | mitochondrion | 1.1.1.3 | 308798 | -